Organism: Homo sapiens
Category: Metabolic

Description
A triglyceride (TG, triacylglycerol, TAG, or triacylglyceride) is an ester derived from glycerol and three fatty acids. Triglycerides are the main constituents of body fat in humans and other animals, as well as vegetable fat. They are also present in the blood to enable the bidirectional transference of adipose fat and blood glucose from the liver, and are a major component of human skin oils. (Wikipedia) De novo biosynthesis of triglycerides is also known as the phosphatidic acid pathway, and it is mainly associated with the liver and adipose tissue. All membrane-localized enzymes are coloured dark green in the image. First, dihydroxyacetone phosphate (or glycerone phosphate) from glycolysis is used by the cytosolic enzyme glycerol-3-phosphate dehydrogenase [NAD(+)] to synthesize sn-glycerol 3-phosphate. Second, the mitochondrial outer membrane enzyme glycerol-3-phosphate acyltransferase esterifies an acyl-group to the sn-1 position of sn-glycerol 3-phosphate to form 1-acyl-sn-glycerol 3-phosphate (lysophosphatidic acid or LPA). The next three steps are localized to the endoplasmic reticulum membrane. The enzyme 1-acyl-sn-glycerol-3-phosphate acyltransferase converts LPA into phosphatidic acid (1,2-diacyl-sn-glycerol 3-phosphate) by esterifying an acyl-group to the sn-2 position of the glycerol backbone. Next, magnesium-dependent phosphatidate phosphatase catalyzes the conversion of phosphatidic acid into diacylglycerol. Last, the enzyme diacylglycerol O-acyltransferase synthesizes triacylglycerol from diacylglycerol and a fatty acyl-CoA.

Steps
1. NADH + Dihydroxyacetone phosphate + Hydrogen Ion => NAD + Glycerol 3-phosphate; enzyme: Glycerol-3-phosphate dehydrogenase [NAD(+)], cytoplasmic (GPD1)
2. Decanoyl-CoA + Glycerol 3-phosphate => Coenzyme A + LPA(10:0/0:0); enzyme: Glycerol-3-phosphate acyltransferase 1, mitochondrial (GPAM)
3. Isopentadecanoyl-CoA + LPA(10:0/0:0) => Coenzyme A + PA(10:0/i-15:0); enzyme: 1-acyl-sn-glycerol-3-phosphate acyltransferase alpha (AGPAT1)
4. Water + PA(10:0/i-15:0) => DG(10:0/i-15:0/0:0) + Phosphate; enzyme: Phosphatidate phosphatase LPIN1 (LPIN1)
5. DG(10:0/i-15:0/0:0) + Pentadecanoyl-CoA => Coenzyme A + TG(10:0/i-15:0/15:0); enzyme: Diacylglycerol O-acyltransferase 1 (DGAT1)

Linked pathways
Glycolysis via Dihydroxyacetone phosphate

Proteins
Glycerol-3-phosphate acyltransferase 1, mitochondrial (GPAM, Q9HCL2); Glycerol-3-phosphate dehydrogenase [NAD(+)], cytoplasmic (GPD1, P21695); 1-acyl-sn-glycerol-3-phosphate acyltransferase alpha (AGPAT1, Q99943); Diacylglycerol O-acyltransferase 1 (DGAT1, O75907); Phosphatidate phosphatase LPIN1 (LPIN1, Q14693)

Metabolites
Coenzyme A; DG(10:0/i-15:0/0:0); Decanoyl-CoA; Dihydroxyacetone phosphate; Glycerol 3-phosphate; Hydrogen Ion; Isopentadecanoyl-CoA; LPA(10:0/0:0); NAD; NADH; PA(10:0/i-15:0); Pentadecanoyl-CoA; Phosphate; TG(10:0/i-15:0/15:0); Water

References
PMID 18238778, PMID 21873652, PMID 16214399, PMID 8944226, PMID 24549054, PMID 7772607, PMID 14702039, PMID 17974005

Pathway: De Novo Triacylglycerol Biosynthesis TG(10:0/i-15:0/15:0) (SMP0032152, PW033051)